Organism: Rattus norvegicus
Category: Metabolic
Propagated by homology from PW017626

Summary
A triglyceride (TG, triacylglycerol, TAG, or triacylglyceride) is an ester derived from glycerol and three fatty acids. Triglycerides are the main constituents of body fat in humans and other animals, as well as vegetable fat. They are also present in the blood to enable the bidirectional transference of adipose fat and blood glucose from the liver, and are a major component of human skin oils. (Wikipedia) De novo biosynthesis of triglycerides is also known as the phosphatidic acid pathway, and it is mainly associated with the liver and adipose tissue. All membrane-localized enzymes are coloured dark green in the image. First, dihydroxyacetone phosphate (or glycerone phosphate) from glycolysis is used by the cytosolic enzyme glycerol-3-phosphate dehydrogenase [NAD(+)] to synthesize sn-glycerol 3-phosphate. Second, the mitochondrial outer membrane enzyme glycerol-3-phosphate acyltransferase esterifies an acyl-group to the sn-1 position of sn-glycerol 3-phosphate to form 1-acyl-sn-glycerol 3-phosphate (lysophosphatidic acid or LPA). The next three steps are localized to the endoplasmic reticulum membrane. The enzyme 1-acyl-sn-glycerol-3-phosphate acyltransferase converts LPA into phosphatidic acid (1,2-diacyl-sn-glycerol 3-phosphate) by esterifying an acyl-group to the sn-2 position of the glycerol backbone. Next, magnesium-dependent phosphatidate phosphatase catalyzes the conversion of phosphatidic acid into diacylglycerol. Last, the enzyme diacylglycerol O-acyltransferase synthesizes triacylglycerol from diacylglycerol and a fatty acyl-CoA.

Reactions among these elements
1. Dihydroxyacetone phosphate + NADH => Glycerol 3-phosphate + NAD; catalysed by Glycerol-3-phosphate dehydrogenase [NAD(+)], cytoplasmic
2. Tetradecanoyl-CoA  + Glycerol 3-phosphate => Coenzyme A + LysoPA(14:0/0:0); catalysed by Glycerol-3-phosphate acyltransferase (Gpat2), glycerol-3-phosphate acyltransferase
3. LysoPA(14:0/0:0) + Osbondoyl-CoA => Coenzyme A + PA(14:0/22:5(4Z,7Z,10Z,13Z,16Z)); catalysed by 1-Acyl-sn-glycerol-3-phosphate acyltransferase
4. PA(14:0/22:5(4Z,7Z,10Z,13Z,16Z)) + Water => DG(14:0/22:5(4Z,7Z,10Z,13Z,16Z)/0:0) + Phosphate; catalysed by Phosphatidate phosphatase
5. DG(14:0/22:5(4Z,7Z,10Z,13Z,16Z)/0:0) + Arachidonyl-CoA => TG(14:0/22:5(4Z,7Z,10Z,13Z,16Z)/20:4(5Z,8Z,11Z,14Z)) + Coenzyme A; catalysed by Diacylglycerol O-acyltransferase

Proteins
Glycerol-3-phosphate dehydrogenase [NAD(+)], cytoplasmic (Gpd1, Q5I0F4)

Metabolites
Arachidonyl-CoA; Coenzyme A; DG(14:0/22:5(4Z,7Z,10Z,13Z,16Z)/0:0); Dihydroxyacetone phosphate; Glycerol 3-phosphate; Hydrogen Ion; LysoPA(14:0/0:0); NAD; NADH; Osbondoyl-CoA; PA(14:0/22:5(4Z,7Z,10Z,13Z,16Z)); Phosphate; Tetradecanoyl-CoA ; TG(14:0/22:5(4Z,7Z,10Z,13Z,16Z)/20:4(5Z,8Z,11Z,14Z)); Water

Pathway: De Novo Triacylglycerol Biosynthesis TG(14:0/22:5(4Z,7Z,10Z,13Z,16Z)/20:4(5Z,8Z,11Z,14Z)) (PW169271)